# beta-Lactam resistance - Mesorhizobium sp. AR10
KEGG pathway mesu01501
Organism: Mesorhizobium sp. AR10 (Prokaryotes > Bacteria > Alphaproteobacteria > Mesorhizobium)
Derived from the reference map by orthology, which does not show that the pathway is active here.
Only part of this genome's gene assignments is listed here.
Class: Human Diseases > Drug resistance: antimicrobial

The beta-lactam antibiotics are the most widely used group of antibiotics, which exert their effect by interfering with the structural crosslinking of peptidoglycans in bacterial cell walls. Over the past decades, a rapid increase in the number of beta-lactam-resistant clinical isolates is observed. Bacterial resistance to beta-lactam antibiotics can be achieved by any of the following strategies: producing inactivating enzymes called beta-lactamases, altering the beta-lactam targets of penicillin-binding proteins (PBPs), reducing transport of beta-lactams into the periplasmic space via changes in porins, and using the mechanisms for exclusion of beta-lactams by way of efflux pumps. Resistance may result from intrinsic properties of organisms, through gene mutations, and through plasmid- and transposon-specified genes.

Interactions and regulation (reference wiring, genes placed by orthology)
* blaOXA inhibits beta-Lactam antibiotics.
* beta-Lactam antibiotics inhibits LHFGNBLO_003129 [ftsI] and the complex of LHFGNBLO_005510 [acrB] + LHFGNBLO_002107 [acrA] + LHFGNBLO_005678 [tolC]/LHFGNBLO_006112 [tolC].
* beta-Lactam antibiotics indirectly activates LHFGNBLO_005324 [oppF].
* LHFGNBLO_005324 [oppF] indirectly activates nagZ.

Genes
* nagZ (LHFGNBLO_003504): beta-N-acetylhexosaminidase [K01207; EC 3.2.1.52]
* LHFGNBLO_002107: efflux RND transporter periplasmic adaptor subunit [K03585]
* LHFGNBLO_003129: penicillin-binding protein 2 [K03587; EC 3.4.16.4]
* LHFGNBLO_005324: ABC transporter ATP-binding protein [K10823]
* LHFGNBLO_005678: TolC family outer membrane protein [K12340]
* LHFGNBLO_006112: TolC family outer membrane protein [K12340]
* blaOXA (LHFGNBLO_003624): beta-lactamase class D [K17838; EC 3.5.2.6]
* LHFGNBLO_005510: efflux RND transporter permease subunit [K18138]
